putrescine degradation III in an organism or community that the file does not name
Subsystem of filtered-Reactions.tbl (DriesClose/Validation-PaRMMoSaHN), a genome-scale metabolic model of an organism or community that the file does not name. It holds 23 reactions and 2 genes.

reaction | equation | compartment | EC | gene rule | PMID
2,5-dioxopentanoate:NADP+ 5-oxidoreductase | H2O + NADP + 2,5-Dioxopentanoate ⇌ 2 H+ + 2-Oxoglutarate + NADPH | cytosol | 1.2.1.3, 1.1.1.70 | OCPOBL_10960 or OCPOBL_13455 | -
Acetaldehyde:NAD+ oxidoreductase | H2O + NAD + Acetaldehyde → 2 H+ + NADH + Acetate | cytosol | 1.2.1.3, 1.1.1.70 | OCPOBL_10960 or OCPOBL_13455 | -
3-aminopropanal:NAD+ oxidoreductase | 2 H+ + NADH + beta-Alanine ⇌ H2O + NAD + 3-Aminopropanal | cytosol | 1.2.1.3, 1.1.1.70 | OCPOBL_10960 or OCPOBL_13455 | -
D-Glyceraldehyde:NAD+ oxidoreductase | H2O + NAD + D-Glyceraldehyde → 2 H+ + NADH + Glycerate | cytosol | 1.2.1.3, 1.1.1.70 | OCPOBL_10960 or OCPOBL_13455 | -
4-Aminobutyraldehyde:NAD+ oxidoreductase | H2O + NADP + 4-Aminobutanal → 2 H+ + NADPH + GABA | cytosol | 1.2.1.3, 1.1.1.70 | OCPOBL_10960 or OCPOBL_13455 | -
4-aminobutanal:NAD+ 1-oxidoreductase | H2O + NAD + 4-Aminobutanal → 2 H+ + NADH + GABA | cytosol | 1.2.1.3, 1.1.1.70 | OCPOBL_10960 or OCPOBL_13455 | -
Indole-3-acetaldehyde:NAD+ oxidoreductase | H2O + NAD + Indoleacetaldehyde ⇌ 2 H+ + NADH + Indoleacetate | cytosol | 1.2.1.3, 1.1.1.70 | OCPOBL_10960 or OCPOBL_13455 | -
2-Propyn-1-al:NAD+ oxidoreductase | H2O + NAD + 2-Propyn-1-al ⇌ 2 H+ + NADH + Propynoate | cytosol | 1.2.1.3, 1.1.1.70 | OCPOBL_10960 or OCPOBL_13455 | -
D-Glucuronolactone:NAD+ oxidoreductase | 2 H2O + NAD + Glucurone → 3 H+ + NADH + D-Glucarate | cytosol | 1.2.1.3, 1.1.1.70 | OCPOBL_10960 or OCPOBL_13455 | -
4-Trimethylammoniobutanal:NAD+ 1-oxidoreductase | H2O + NAD + 4-Trimethylammoniobutanal ⇌ 2 H+ + NADH + gamma-butyrobetaine | cytosol | 1.2.1.3, 1.1.1.70 | OCPOBL_10960 or OCPOBL_13455 | -
3,4-Dihydroxyphenylacetaldehyde:NAD+ oxidoreductase | H2O + NAD + Protocatechuatealdehyde ⇌ 2 H+ + NADH + Homoprotocatechuate | cytosol | 1.2.1.3, 1.1.1.70 | OCPOBL_10960 or OCPOBL_13455 | -
(S)-Methylmalonate semialdehyde:NAD+ oxidoreductase | H2O + NAD + 3-Oxo-2-methylpropanoate ⇌ 2 H+ + NADH + Methylmalonate | cytosol | 1.2.1.3, 1.1.1.70 | OCPOBL_10960 or OCPOBL_13455 | -
Imidazole acetaldehyde:NAD+ oxidoreductase | H2O + NAD + Imidazole acetaldehyde ⇌ 2 H+ + NADH + 4-Imidazoleacetate | cytosol | 1.2.1.3, 1.1.1.70 | OCPOBL_10960 or OCPOBL_13455 | -
3alpha,7alpha-Dihydroxy-5beta-cholestan-26-al:NAD+ oxidoreductase | H2O + NAD + 3alpha,7alpha-Dihydroxy-5beta-cholestan-26-al ⇌ 2 H+ + NADH + 3alpha,7alpha-Dihydroxy-5beta-cholestanate | cytosol | 1.2.1.3, 1.1.1.70 | OCPOBL_10960 or OCPOBL_13455 | -
3,4-Dihydroxymandelaldehyde:NAD+ oxidoreductase | H2O + NAD + 3,4-Dihydroxymandelaldehyde ⇌ 2 H+ + NADH + Dihydroxymandelic acid | cytosol | 1.2.1.3, 1.1.1.70 | OCPOBL_10960 or OCPOBL_13455 | -
3-Methoxy-4-hydroxyphenylglycolaldehyde:NAD+ oxidoreductase | H2O + NAD + 3-Methoxy-4-hydroxyphenylglycolaldehyde ⇌ 2 H+ + NADH + Vanillylmandelic acid | cytosol | 1.2.1.3, 1.1.1.70 | OCPOBL_10960 or OCPOBL_13455 | -
5-Hydroxyindoleacetaldehyde:NAD+ oxidoreductase | H2O + NAD + 5-Hydroxyindoleacetaldehyde ⇌ 2 H+ + NADH + 5-Hydroxyindoleacetate | cytosol | 1.2.1.3, 1.1.1.70 | OCPOBL_10960 or OCPOBL_13455 | -
N4-Acetylaminobutanal:NAD+ oxidoreductase | H2O + NAD + N4-Acetylaminobutanal ⇌ 2 H+ + NADH + 4-Acetamidobutanoate | cytosol | 1.2.1.3, 1.1.1.70 | OCPOBL_10960 or OCPOBL_13455 | -
Chloroacetaldehyde:NAD+ oxidoreductase | H2O + NAD + 2-Chloroethanal ⇌ 2 H+ + NADH + Chloroacetic acid | cytosol | 1.2.1.3, 1.1.1.70 | OCPOBL_10960 or OCPOBL_13455 | -
Aldehyde:NAD+ oxidoreductase | H2O + NAD + Perillaldehyde ⇌ 2 H+ + NADH + Perillic acid | cytosol | 1.2.1.3, 1.1.1.70 | OCPOBL_10960 or OCPOBL_13455 | -
1-octanal dehydrogenase (NAD+) | H2O + NAD + octanal ⇌ 2 H+ + NADH + octanoate | cytosol | 1.2.1.3, 1.1.1.70 | OCPOBL_10960 or OCPOBL_13455 | -
3-Butyn-1-al:NAD+ oxidoreductase | H2O + NAD + 3-Butyn-1-al ⇌ 2 H+ + NADH + 3-Butynoate | cytosol | 1.2.1.3, 1.1.1.70 | OCPOBL_10960 or OCPOBL_13455 | -
ALDEHYDE DEHYDROGENASE | H2O + NAD + 2-Oxopropanal → Pyruvate + 2 H+ + NADH | cytosol | 1.2.1.3, 1.1.1.70 | OCPOBL_10960 or OCPOBL_13455 | -

Genes: OCPOBL_10960, OCPOBL_13455